Cysteine Metabolism in an organism or community that the file does not name
Subsystem of M_barkeri_iMG746 (ankueken/SCC), a genome-scale metabolic model of an organism or community that the file does not name. It holds 14 reactions and 6 genes.

1. Cysteine Desulfhydrase_k1, EC 4.4.1.1, 4.4.1.28, 4.4.1.8
   L-Cysteine [cytosol] + H2O [cytosol] + Enzyme_GPR_431 -> Enzyme_GPR_431_complex
   Genes: Mbar_A3023

2. Cysteine Desulfhydrase_k1, EC 4.4.1.1, 4.4.1.28, 4.4.1.8
   Enzyme_GPR_431_complex -> L-Cysteine [cytosol] + H2O [cytosol] + Enzyme_GPR_431
   Genes: Mbar_A3023

3. cysteine synthase reversible_k2
   Acetate [cytosol] + L-Cysteine [cytosol] + H [cytosol] + Enzyme_GPR_409 -> Enzyme_GPR_409_complex
   Genes: Mbar_A2422

4. cysteine synthase reversible_k1
   Enzyme_GPR_409_complex -> O-Acetyl-L-serine [cytosol] + Hydrogen-sulfide [cytosol] + Enzyme_GPR_409
   Genes: Mbar_A2422

5. cysteine synthase reversible_k1
   O-Acetyl-L-serine [cytosol] + Hydrogen-sulfide [cytosol] + Enzyme_GPR_409 -> Enzyme_GPR_409_complex
   Genes: Mbar_A2422

6. cysteine synthase reversible_k2
   Enzyme_GPR_409_complex -> Acetate [cytosol] + L-Cysteine [cytosol] + H [cytosol] + Enzyme_GPR_409
   Genes: Mbar_A2422

7. serine O acetyltransferase_k2, EC 2.3.1.30
   O-Acetyl-L-serine [cytosol] + Coenzyme-A [cytosol] + Enzyme_GPR_224 -> Enzyme_GPR_224_complex
   Genes: Mbar_A0476 or Mbar_A1106 or Mbar_A2421

8. serine O acetyltransferase_k1, EC 2.3.1.30
   Enzyme_GPR_224_complex -> Acetyl-CoA [cytosol] + L-Serine [cytosol] + Enzyme_GPR_224
   Genes: Mbar_A0476 or Mbar_A1106 or Mbar_A2421

9. serine O acetyltransferase_k1, EC 2.3.1.30
   Acetyl-CoA [cytosol] + L-Serine [cytosol] + Enzyme_GPR_224 -> Enzyme_GPR_224_complex
   Genes: Mbar_A0476 or Mbar_A1106 or Mbar_A2421

10. serine O acetyltransferase_k2, EC 2.3.1.30
   Enzyme_GPR_224_complex -> O-Acetyl-L-serine [cytosol] + Coenzyme-A [cytosol] + Enzyme_GPR_224
   Genes: Mbar_A0476 or Mbar_A1106 or Mbar_A2421

11. Cysteine Desulfhydrase_k2, EC 4.4.1.1, 4.4.1.28, 4.4.1.8
   Enzyme_GPR_431_complex -> Hydrogen-sulfide [cytosol] + Ammonium [cytosol] + Pyruvate [cytosol] + Enzyme_GPR_431
   Genes: Mbar_A3023

12. thiosulfate reductase_k1
   H2 [cytosol] + Thiosulfate [cytosol] + Enzyme_GPR_44 -> Enzyme_GPR_44_complex
   Genes: Empty_grRule_119

13. thiosulfate reductase_k1
   Enzyme_GPR_44_complex -> H2 [cytosol] + Thiosulfate [cytosol] + Enzyme_GPR_44
   Genes: Empty_grRule_119

14. thiosulfate reductase_k2
   Enzyme_GPR_44_complex -> Hydrogen-sulfide [cytosol] + Sulfite [cytosol] + Enzyme_GPR_44
   Genes: Empty_grRule_119

Genes: Mbar_A3023, Mbar_A2422, Mbar_A0476, Mbar_A1106, Mbar_A2421, Empty_grRule_119